Cardiolipin Biosynthesis CL(i-12:0/i-15:0/i-18:0/a-15:0) (SMP0052250, PW053158)

Organism: Homo sapiens
Category: Disease

Description
Cardiolipin (CL) is an important component of the inner mitochondrial membrane where it constitutes about 20% of the total lipid composition. It is essential for the optimal function of numerous enzymes that are involved in mitochondrial energy metabolism. (Wikipedia) Cardiolipin biosynthesis occurs mainly in the mitochondria, but there also exists an alternative synthesis route for CDP-diacylglycerol that takes place in the endoplasmic reticulum. This second route may supplement this pathway. All membrane-localized enzymes are coloured dark green in the image. First, dihydroxyacetone phosphate (or glycerone phosphate) from glycolysis is used by the cytosolic enzyme glycerol-3-phosphate dehydrogenase [NAD(+)] to synthesize sn-glycerol 3-phosphate. Second, the mitochondrial outer membrane enzyme glycerol-3-phosphate acyltransferase esterifies an acyl-group to the sn-1 position of sn-glycerol 3-phosphate to form 1-acyl-sn-glycerol 3-phosphate (lysophosphatidic acid or LPA). Third, the enzyme 1-acyl-sn-glycerol-3-phosphate acyltransferase converts LPA into phosphatidic acid (PA or 1,2-diacyl-sn-glycerol 3-phosphate) by esterifying an acyl-group to the sn-2 position of the glycerol backbone. PA is then transferred to the inner mitochondrial membrane to continue cardiolipin synthesis. Fourth, magnesium-dependent phosphatidate cytidylyltransferase catalyzes the conversion of PA into CDP-diacylglycerol. Fifth, CDP-diacylglycerol--glycerol-3-phosphate 3-phosphatidyltransferase synthesizes phosphatidylglycerophosphate (PGP). Sixth, phosphatidylglycerophosphatase and protein-tyrosine phosphatase dephosphorylates PGP to form phosphatidylglycerol (PG). Last, cardiolipin synthase catalyzes the synthesis of cardiolipin by transferring a phosphatidyl group from a second CDP-diacylglycerol to PG. It requires a divalent metal cation cofactor. Newly synthesized cardiolipins undergo remodeling, a process carried out by the enzyme tafazzin. A mutated tafazzin gene disrupts this post-synthetic remodeling and causes Barth syndrome (BTHS), an X-linked human disease (PMID: 16973164). BTHS patients seem to lack acyl specificity and consequently, many potential cardiolipin species can exist (PMID: 16226238).

Proteins
Phosphatidate cytidylyltransferase 2 (CDS2, O95674); Cardiolipin synthase (CRLS1, Q9UJA2); CDP-diacylglycerol--glycerol-3-phosphate 3-phosphatidyltransferase, mitochondrial (PGS1, Q32NB8); Glycerol-3-phosphate acyltransferase 1, mitochondrial (GPAM, Q9HCL2); Glycerol-3-phosphate dehydrogenase [NAD(+)], cytoplasmic (GPD1, P21695); Phosphatidylglycerophosphatase and protein-tyrosine phosphatase 1 (PTPMT1, Q8WUK0); 1-acyl-sn-glycerol-3-phosphate acyltransferase epsilon (AGPAT5, Q9NUQ2)

Metabolites
CDP-DG(i-12:0/i-15:0); CDP-DG(i-18:0/a-15:0); CL(i-12:0/i-15:0/i-18:0/a-15:0); Coenzyme A; Cytidine monophosphate; Cytidine triphosphate; Dihydroxyacetone phosphate; Glycerol 3-phosphate; Hydrogen Ion; Isododecanoyl-CoA; Isopentadecanoyl-CoA; LPA(i-12:0/0:0); NAD; NADH; PA(i-12:0/i-15:0); PG(i-12:0/i-15:0); PGP(i-12:0/i-15:0); Phosphate; Pyrophosphate; Water

Steps
1. NADH + Dihydroxyacetone phosphate + Hydrogen Ion => NAD + Glycerol 3-phosphate; catalysed by Glycerol-3-phosphate dehydrogenase [NAD(+)], cytoplasmic (GPD1)
2. Isododecanoyl-CoA + Glycerol 3-phosphate => Coenzyme A + LPA(i-12:0/0:0); catalysed by Glycerol-3-phosphate acyltransferase 1, mitochondrial (GPAM)
3. LPA(i-12:0/0:0) + Isopentadecanoyl-CoA => Coenzyme A + PA(i-12:0/i-15:0); catalysed by 1-acyl-sn-glycerol-3-phosphate acyltransferase epsilon (AGPAT5)
4. Cytidine triphosphate + PA(i-12:0/i-15:0) => Pyrophosphate + CDP-DG(i-12:0/i-15:0); catalysed by Phosphatidate cytidylyltransferase 2 (CDS2); EC 2.7.7.41
5. Glycerol 3-phosphate + CDP-DG(i-12:0/i-15:0) => PGP(i-12:0/i-15:0) + Cytidine monophosphate; catalysed by CDP-diacylglycerol--glycerol-3-phosphate 3-phosphatidyltransferase, mitochondrial (PGS1); EC 2.7.8.5
6. PGP(i-12:0/i-15:0) + Water => PG(i-12:0/i-15:0) + Phosphate; catalysed by Phosphatidylglycerophosphatase and protein-tyrosine phosphatase 1 (PTPMT1)
7. CDP-DG(i-18:0/a-15:0) + PG(i-12:0/i-15:0) => Cytidine monophosphate + CL(i-12:0/i-15:0/i-18:0/a-15:0); catalysed by Cardiolipin synthase (CRLS1)

Linked pathways
Glycolysis via Dihydroxyacetone phosphate

References
PMID 16678169, PMID 21173190, PMID 22409430, PMID 18238778, PMID 16460752, PMID 24549054, PMID 7772607, PMID 14702039, PMID 17974005